Pathway: Tryptophan metabolism - Lacticaseibacillus rhamnosus LOCK900
KEGG pathway lro00380
Organism: Lacticaseibacillus rhamnosus LOCK900 (Prokaryotes > Bacteria > Bacilli > Lacticaseibacillus)
Derived from the reference map by orthology, which does not show that the pathway is active here.
Class: Metabolism > Amino acid metabolism

[Reactions]
  (Indol-3-yl)acetamide => Indole-3-acetate. (Indol-3-yl)acetamide + H2O <=> Indole-3-acetate + Ammonia (R03096, EC 3.5.1.4). Catalysed by amidase: LOCK900_2254.
  2-Oxoadipate => Glutaryl-CoA. 2-Oxoadipate + CoA + NAD+ <=> Glutaryl-CoA + CO2 + NADH + H+ (R01933, EC 1.2.1.-). Catalysed by dihydrolipoyl dehydrogenase: LOCK900_1292.
  Acetoacetyl-CoA => Acetyl-CoA. 2 Acetyl-CoA <=> CoA + Acetoacetyl-CoA (R00238, EC 2.3.1.9). Catalysed by acetyl-CoA C-acetyltransferase: LOCK900_1781.
